bin14.mdl (vicru93/Community-scale-metabolic-modelling-in-AD): cyanophycin metabolism
Organism: an organism or community that the file does not name
4 reactions and 3 genes.
The model file names no subsystems; reactions are grouped by the subsystem or pathway that their identifiers have in BiGG, VMH, KEGG or MetaCyc, so a group may be only a fragment of its pathway.

- ATP + L-Aspartate + [L-4-(L-arginin-2-N-yl)aspartate]3 -> ADP + Phosphate + H+ + cyanophycin primer-L-aspartate in the cytosol. [c0] (EC 6.3.2.29), encoded by Caproiciproducens_faecalis.CDS.3170.
- ATP + L-Arginine + cyanophycin primer-L-aspartate <-> ADP + Phosphate + [L-4-(L-arginin-2-N-yl)aspartic acid]n in the cytosol. [c0] (EC 6.3.2.30), encoded by Caproiciproducens_faecalis.CDS.3170.
- ATP + L-Aspartate + [L-4-(L-arginin-2-N-yl)aspartic acid]n <-> ADP + Phosphate + Cyanophycin-aspartate in the cytosol. CphA (ambiguous) (EC 6.3.2.29), encoded by Caproiciproducens_faecalis.CDS.3170.
- H2O + [L-4-(L-arginin-2-N-yl)aspartic acid]n <-> (2S)-2-{[(3S)-3-azaniumyl-3-carboxylatopropanoyl]amino}-5-{[azaniumyl(imino)methyl]amino}pentanoate in the cytosol. [c0] (EC 3.4.15.6), encoded by Caproiciproducens_faecalis.CDS.3169 and Caproiciproducens_faecalis.CDS.3169_mRNA.

Genes: Caproiciproducens_faecalis.CDS.3170, Caproiciproducens_faecalis.CDS.3169, Caproiciproducens_faecalis.CDS.3169_mRNA